SRR9219816.asm1 (Gibbons-Lab/2021_microbiome_course_data): Glyoxylate Metabolism
Organism: an organism or community that the file does not name
4 reactions and 4 genes.
The model file names no subsystems; reactions are grouped by the subsystem or pathway that their identifiers have in BiGG, VMH, KEGG or MetaCyc, so a group may be only a fragment of its pathway.

- 2 Glyoxylate + H+ -> 2-Hydroxy-3-oxopropanoate + CO2 in the cytosol. Glyoxalate carboligase (EC 4.1.1.47), encoded by k141_28_68.
- ATP + (R)-Glycerate -> 3-Phospho-D-glycerate + ADP + H+ in the cytosol. Glycerate kinase (EC 2.7.1.31), encoded by k141_16_290.
- Glyoxylate + H+ + NADH -> Glycolate + NAD+ in the cytosol. Glycolate dehydrogenase (NAD) (EC 1.1.1.26, 1.1.1.29, 1.1.1.79), encoded by k141_24_117 or k141_35_13.
- Glyoxylate + H+ + NADPH -> Glycolate + NADP+ in the cytosol. Glycolate dehydrogenase (NADP) (EC 1.1.1.79), encoded by k141_24_117 or k141_35_13.